Cardiolipin Biosynthesis CL(18:2(9Z,12Z)/22:5(7Z,10Z,13Z,16Z,19Z)/18:4(6Z,9Z,12Z,15Z)/20:4(5Z,8Z,11Z,14Z)) (SMP0659290)

Organism: Rattus norvegicus
Category: Metabolite Pathway / Metabolic

Summary
Cardiolipin (CL) is an important component of the inner mitochondrial membrane where it constitutes about 20% of the total lipid composition. It is essential for the optimal function of numerous enzymes that are involved in mitochondrial energy metabolism (Wikipedia). Cardiolipin biosynthesis occurs mainly in the mitochondria, but there also exists an alternative synthesis route for CDP-diacylglycerol that takes place in the endoplasmic reticulum. This second route may supplement this pathway. All membrane-localized enzymes are coloured dark green in the image. First, dihydroxyacetone phosphate (or glycerone phosphate) from glycolysis is used by the cytosolic enzyme glycerol-3-phosphate dehydrogenase [NAD(+)] to synthesize sn-glycerol 3-phosphate. Second, the mitochondrial outer membrane enzyme glycerol-3-phosphate acyltransferase esterifies an acyl-group to the sn-1 position of sn-glycerol 3-phosphate to form 1-acyl-sn-glycerol 3-phosphate (lysophosphatidic acid or LPA). Third, the enzyme 1-acyl-sn-glycerol-3-phosphate acyltransferase converts LPA into phosphatidic acid (PA or 1,2-diacyl-sn-glycerol 3-phosphate) by esterifying an acyl-group to the sn-2 position of the glycerol backbone. PA is then transferred to the inner mitochondrial membrane to continue cardiolipin synthesis. Fourth, magnesium-dependent phosphatidate cytidylyltransferase catalyzes the conversion of PA into CDP-diacylglycerol. Fifth, CDP-diacylglycerol--glycerol-3-phosphate 3-phosphatidyltransferase synthesizes phosphatidylglycerophosphate (PGP). Sixth, phosphatidylglycerophosphatase and protein-tyrosine phosphatase dephosphorylates PGP to form phosphatidylglycerol (PG). Last, cardiolipin synthase catalyzes the synthesis of cardiolipin by transferring a phosphatidyl group from a second CDP-diacylglycerol to PG. It requires a divalent metal cation cofactor.

References
PMID 15057822, PMID 22673903, PMID 15489334, PMID 15632090